One subsystem of met_ana (SBRG/MetPath), a genome-scale metabolic model of Escherichia coli str. K-12 substr. MG1655: 6 reactions and 11 genes.

1. Glutaminase, EC 1.4.1.13, 1.4.7.1, 3.5.1.2
   L-Glutamine + H2O → L-Glutamate + Ammonium  (periplasm)
   Genes: ansB [b2957]

2. Glutamine synthetase, EC 6.3.1.2
   ATP + L-Glutamate + Ammonium → ADP + L-Glutamine + H+ + Phosphate  (cytosol)
   Genes: glnA [b3870] or puuA [b1297]

3. Glutaminase, EC 1.4.1.13, 1.4.7.1, 3.5.1.2
   L-Glutamine + H2O → L-Glutamate + Ammonium  (cytosol)
   Genes: pabB [b1812] or glsA [b0485] or glsB [b1524]

4. Glutamate Decarboxylase, EC 4.1.1.15
   L-Glutamate + H+ → 4-Aminobutanoate + CO2  (cytosol)
   Genes: gadA [b3517] or gadB [b1493]

5. Glutamate dehydrogenase (NADP), EC 1.4.1.13, 1.4.1.3, 1.4.1.4
   L-Glutamate + H2O + NADP+ ⇌ 2-Oxoglutarate + H+ + NADPH + Ammonium  (cytosol)
   Genes: gdhA [b1761]

6. Glutamate synthase (NADPH), EC 1.4.1.13
   2-Oxoglutarate + L-Glutamine + H+ + NADPH → 2 L-Glutamate + NADP+  (cytosol)
   Genes: gltB [b3212] and gltD [b3213]

Subsystem: Glutamate Metabolism